A KEGG organism pathway
Organism: Pseudomonas sp. CCOS 191 (Prokaryotes > Bacteria > other Gammaproteobacteria > Pseudomonas) (part 9 of 9)
Derived from the reference map by orthology, which does not show that the pathway is active here.

Further reactions:
- Cys-Gly <=> Glycine + L-Cysteine. Cys-Gly + H2O <=> L-Cysteine + Glycine (R00899, EC 3.4.11.1, 3.4.11.2). Catalysed by leucyl aminopeptidase: pepA (CCOS191_0993); aminopeptidase N: pepN (CCOS191_1570).
- Glutathione <=> (5-L-Glutamyl)-L-amino acid. Glutathione + L-Amino acid <=> Cys-Gly + (5-L-Glutamyl)-L-amino acid (R01262, EC 2.3.2.2). Catalysed by gamma-glutamyltranspeptidase / glutathione hydrolase: CCOS191_0342, ggt.
- Glutathione <=> R-S-Glutathione. RX + Glutathione <=> Halide + R-S-Glutathione (R03522, EC 2.5.1.18). Catalysed by glutathione S-transferase: CCOS191_0154, gstA (CCOS191_1266), CCOS191_1576, CCOS191_2157, CCOS191_2342, gstB (CCOS191_3786), CCOS191_3852, CCOS191_4383.
- R-S-Glutathione <=> R-S-Cysteinylglycine. R-S-Glutathione + H2O <=> R-S-Cysteinylglycine + L-Glutamate (R03916, EC 2.3.2.2). Catalysed by gamma-glutamyltranspeptidase / glutathione hydrolase: CCOS191_0342, ggt.
- R-S-Cysteinylglycine <=> S-Substituted L-cysteine. R-S-Cysteinylglycine + H2O <=> S-Substituted L-cysteine + Glycine (R04951, EC 3.4.11.1, 3.4.11.2). Catalysed by leucyl aminopeptidase: pepA; aminopeptidase N: pepN.
- Glutathione disulfide <=> Glutathione. 2 Glutathione + NADP+ <=> Glutathione disulfide + NADPH + H+ (R00115, EC 1.8.1.7). Catalysed by glutathione reductase (NADPH): gor (CCOS191_2073).
- Glutathione <=> 5-Oxoproline + Cys-Gly. Glutathione <=> Cys-Gly + 5-Oxoproline (R11861, EC 4.3.2.7). Catalysed by glutathione-specific gamma-glutamylcyclotransferase: CCOS191_5110.
- Glutathione disulfide <=> Glutathione. Hydrogen peroxide + 2 Glutathione <=> Glutathione disulfide + 2 H2O (R00274, EC 1.11.1.9). Catalysed by glutathione peroxidase: btuE (CCOS191_0874), gpwA (CCOS191_1330), gpo (CCOS191_3796).
- L-Fuculose 1-phosphate <=> Glycerone phosphate. L-Fuculose 1-phosphate <=> Glycerone phosphate + (S)-Lactaldehyde (R02262, EC 4.1.2.17). Catalysed by L-fuculose-phosphate aldolase: CCOS191_2462.
- Nitroalkane <=> Nitrite. Ethylnitronate + Oxygen + Reduced FMN <=> Acetaldehyde + Nitrite + FMN + H2O (R00025, EC 1.13.12.16). Catalysed by nitronate monooxygenase: CCOS191_2066, CCOS191_4892.
- Peptide <=> L-Proline. Peptide + H2O <=> L-Proline + Peptide (R00135, EC 3.4.11.5). Catalysed by proline iminopeptidase: pip (CCOS191_0459), CCOS191_2561.
- (R)-Malate <=> Pyruvate. (R)-Malate + NAD+ <=> Pyruvate + CO2 + NADH + H+ (R00215, EC 1.1.1.83). Catalysed by tartrate dehydrogenase/decarboxylase / D-malate dehydrogenase: CCOS191_3068.
- 4-Hydroxy-2-oxoglutarate <=> Glyoxylate. 4-Hydroxy-2-oxoglutarate <=> Pyruvate + Glyoxylate (R00470, EC 4.1.3.42). Catalysed by 2-dehydro-3-deoxyphosphogluconate aldolase / (4S)-4-hydroxy-2-oxoglutarate aldolase: eda.
- L-Asparagine <=> L-Aspartate. L-Asparagine + H2O <=> L-Aspartate + Ammonia (R00485, EC 3.5.1.1, 3.5.1.38). Catalysed by L-asparaginase: CCOS191_4828; glutamin-(asparagin-)ase: ansB.
- Nitrile <=> Ammonia. Nitrile + 2 H2O <=> Carboxylate + Ammonia (R00540, EC 3.5.5.1). Catalysed by nitrilase: CCOS191_1903.
- L-Asparagine <=> L-Aspartate. ATP + L-Aspartate + L-Glutamine + H2O <=> AMP + Diphosphate + L-Asparagine + L-Glutamate (R00578, EC 6.3.5.4). Catalysed by asparagine synthase (glutamine-hydrolysing): CCOS191_1382, CCOS191_3737.
- ITP <=> IMP. ITP + H2O <=> IMP + Diphosphate (R00720, EC 3.6.1.66). Catalysed by XTP/dITP diphosphohydrolase: CCOS191_0366; nucleoside triphosphate diphosphatase: mazG.
- ITP <=> IDP. ATP + IDP <=> ADP + ITP (R00722, EC 2.7.4.6). Catalysed by nucleoside-diphosphate kinase: ndk.
- Ethanol <=> Acetaldehyde. Ethanol + NADP+ <=> Acetaldehyde + NADPH + H+ (R00746, EC 1.1.1.2). Catalysed by alcohol dehydrogenase (NADP+): yahK (CCOS191_2105).
- Ethanol <=> Acetaldehyde. Ethanol + NAD+ <=> Acetaldehyde + NADH + H+ (R00754, EC 1.1.1.1). Catalysed by S-(hydroxymethyl)glutathione dehydrogenase / alcohol dehydrogenase: frmA; alcohol dehydrogenase: yiaY.
- Mannitol <=> D-Fructose. Mannitol + NAD+ <=> D-Fructose + NADH + H+ (R00868, EC 1.1.1.67). Catalysed by mannitol 2-dehydrogenase: CCOS191_3168.
- D-Ribose <=> D-Ribose 5-phosphate. ATP + D-Ribose <=> ADP + D-Ribose 5-phosphate (R01051, EC 2.7.1.15). Catalysed by ribokinase: rbsK (CCOS191_2097).
- ADP-ribose <=> D-Ribose 5-phosphate. ADP-ribose + H2O <=> AMP + D-Ribose 5-phosphate (R01054, EC 3.6.1.13, 3.6.1.-). Catalysed by ADP-ribose diphosphatase: CCOS191_0567; ADP compounds hydrolase: CCOS191_5071.
- Histamine <=> L-Histidine. L-Histidine <=> Histamine + CO2 (R01167, EC 4.1.1.22). Catalysed by histidine decarboxylase: hdc (CCOS191_2635).
- O-Acetyl-L-homoserine <=> L-Homocysteine. O-Acetyl-L-homoserine + Hydrogen sulfide <=> L-Homocysteine + Acetate (R01287, EC 2.5.1.49). Catalysed by O-acetylhomoserine (thiol)-lyase: CCOS191_3159.
- 2-Oxosuccinamate <=> Oxaloacetate. 2-Oxosuccinamate + H2O <=> Oxaloacetate + Ammonia (R00348, EC 3.5.1.3). Catalysed by omega-amidase: yafV.
- 5-Methylcytosine <=> Thymine. 5-Methylcytosine + H2O <=> Thymine + Ammonia (R01411, EC 3.5.4.1). Catalysed by cytosine/creatinine deaminase: CCOS191_1657; cytosine/creatinine deaminase: FCA1.
- Cob(I)alamin <=> Cobamide coenzyme. ATP + Cob(I)alamin <=> Triphosphate + Cobamide coenzyme (R01492, EC 2.5.1.17). Catalysed by cob(I)alamin adenosyltransferase: CCOS191_4379; cob(I)alamin adenosyltransferase: cobO.
- 2-Amino-2-deoxy-D-gluconate <=> 2-Dehydro-3-deoxy-D-gluconate. 2-Amino-2-deoxy-D-gluconate <=> 2-Dehydro-3-deoxy-D-gluconate + Ammonia (R01544, EC 4.3.1.9). Catalysed by glucosaminate ammonia-lyase: CCOS191_4496.
- Deoxycytidine <=> dCMP. dCMP + H2O <=> Deoxycytidine + Orthophosphate (R01664, EC 3.1.3.5). Catalysed by 5'-nucleotidase: CCOS191_2340; 5'/3'-nucleotidase: surE.
- Pyridoxal <=> Pyridoxamine. Pyridoxamine + H2O + Oxygen <=> Pyridoxal + Ammonia + Hydrogen peroxide (R01710, EC 1.4.3.5). Catalysed by pyridoxamine 5'-phosphate oxidase: pdxH.
- Pyridoxal <=> Pyridoxine. Pyridoxine + Oxygen <=> Pyridoxal + Hydrogen peroxide (R01711, EC 1.4.3.5). Catalysed by pyridoxamine 5'-phosphate oxidase: pdxH.
- (R)-S-Lactoylglutathione <=> (R)-Lactate. (R)-S-Lactoylglutathione + H2O <=> Glutathione + (R)-Lactate (R01736, EC 3.1.2.6). Catalysed by hydroxyacylglutathione hydrolase: gloB (CCOS191_1685), CCOS191_4532.
- 2-Keto-D-gluconic acid <=> D-Gluconic acid. D-Gluconic acid + NADP+ <=> 2-Keto-D-gluconic acid + NADPH + H+ (R01739, EC 1.1.1.215). Catalysed by glyoxylate/hydroxypyruvate/2-ketogluconate reductase: ghrB1.
- 2-Keto-D-gluconic acid <=> D-Gluconic acid. D-Gluconic acid + FAD <=> 2-Keto-D-gluconic acid + FADH2 (R01741, EC 1.1.99.3). Catalysed by gluconate 2-dehydrogenase alpha chain: CCOS191_2352; gluconate 2-dehydrogenase gamma chain: CCOS191_2351.
- O-Acetyl-L-homoserine <=> L-Homoserine. Acetyl-CoA + L-Homoserine <=> CoA + O-Acetyl-L-homoserine (R01776, EC 2.3.1.31). Catalysed by homoserine O-acetyltransferase/O-succinyltransferase: metX.
- Quinate <=> 3-Dehydroquinate. Quinate + NAD+ <=> 3-Dehydroquinate + NADH + H+ (R01872, EC 1.1.1.24). Catalysed by quinate/shikimate dehydrogenase (NAD+): aroE2.
- Quinate <=> 3-Dehydroquinate. Quinate + PQQ <=> PQQH2 + 3-Dehydroquinate (R01873, EC 1.1.5.8). Catalysed by quinate dehydrogenase (quinone): qumA.
- O-Acetyl-L-homoserine <=> L-Homocysteine. O-Acetyl-L-homoserine + Thiosulfate + Thioredoxin + H+ <=> L-Homocysteine + Sulfite + Thioredoxin disulfide + Acetate (R02026). Catalysed by O-acetylhomoserine (thiol)-lyase: CCOS191_3159.
- N-Methylhistamine <=> Methylimidazole acetaldehyde. N-Methylhistamine + H2O + Oxygen <=> Methylimidazole acetaldehyde + Ammonia + Hydrogen peroxide (R04674, EC 1.4.3.4). Catalysed by monoamine oxidase: CCOS191_0507, CCOS191_2646, CCOS191_3025, CCOS191_3034, CCOS191_3230, CCOS191_3239.
- Nicotinamide-beta-riboside <=> Nicotinamide D-ribonucleotide. Nicotinamide D-ribonucleotide + H2O <=> Nicotinamide-beta-riboside + Orthophosphate (R02323, EC 3.1.3.5). Catalysed by 5'-nucleotidase: CCOS191_2340; 5'/3'-nucleotidase: surE.
- Nicotinamide D-ribonucleotide <=> NAD+. NAD+ + H2O <=> AMP + Nicotinamide D-ribonucleotide (R00103, EC 3.6.1.22, 3.6.1.9). Catalysed by NAD+ diphosphatase: nudC; nucleoside triphosphate diphosphatase: mazG.
- Nicotinamide D-ribonucleotide <=> NAD+. ATP + Nicotinamide D-ribonucleotide <=> Diphosphate + NAD+ (R00137, EC 2.7.7.18). Catalysed by nicotinate-nucleotide adenylyltransferase: nadD.
- Nicotinamide D-ribonucleotide <=> Nicotinate D-ribonucleotide. Nicotinamide D-ribonucleotide + H2O <=> Nicotinate D-ribonucleotide + Ammonia (R02322, EC 3.5.1.42). Catalysed by nicotinamide-nucleotide amidase: pncC (CCOS191_4108).
- Deoxyuridine <=> dUMP. dUMP + H2O <=> Deoxyuridine + Orthophosphate (R02102, EC 3.1.3.5). Catalysed by 5'-nucleotidase: CCOS191_2340; 5'/3'-nucleotidase: surE.
- (R)-S-Lactoylglutathione <=> Methylglyoxal. (R)-S-Lactoylglutathione <=> Glutathione + Methylglyoxal (R02530, EC 4.4.1.5). Catalysed by lactoylglutathione lyase: gloA (CCOS191_2413), CCOS191_4029.
- 2-Keto-D-gluconic acid <=> 6-Phospho-2-dehydro-D-gluconate. ATP + 2-Keto-D-gluconic acid <=> ADP + 6-Phospho-2-dehydro-D-gluconate (R02658, EC 2.7.1.13). Catalysed by dehydrogluconokinase: kdgK (CCOS191_2348).
- 6-Phospho-2-dehydro-D-gluconate <=> 6-Phospho-D-gluconate. 6-Phospho-D-gluconate + NAD+ <=> 6-Phospho-2-dehydro-D-gluconate + NADH + H+ (R02032, EC 1.1.1.43). Catalysed by phosphogluconate 2-dehydrogenase: ghrB2 (CCOS191_2350).
- 6-Phospho-2-dehydro-D-gluconate <=> 6-Phospho-D-gluconate. 6-Phospho-D-gluconate + NADP+ <=> 6-Phospho-2-dehydro-D-gluconate + NADPH + H+ (R02034, EC 1.1.1.43). Catalysed by phosphogluconate 2-dehydrogenase: ghrB2.
- beta-D-Fructose 6-phosphate <=> alpha-D-Glucose 6-phosphate. alpha-D-Glucose 6-phosphate <=> beta-D-Fructose 6-phosphate (R02740, EC 5.3.1.9). Catalysed by glucose-6-phosphate isomerase: pgi2.
- 2-Deoxy-D-ribose 5-phosphate <=> Deoxyribose. 2-Deoxy-D-ribose 5-phosphate + ADP <=> Deoxyribose + ATP (R02750, EC 2.7.1.15). Catalysed by ribokinase: rbsK.
- 3-Oxoacyl-[acyl-carrier protein] <=> (3R)-3-Hydroxyacyl-[acyl-carrier protein]. (3R)-3-Hydroxyacyl-[acyl-carrier protein] + NADP+ <=> 3-Oxoacyl-[acyl-carrier protein] + NADPH + H+ (R02767, EC 1.1.1.100). Catalysed by 3-oxoacyl-[acyl-carrier protein] reductase: fabG1, CCOS191_0793, CCOS191_2765, fabG2, bdcA, CCOS191_4011.
- (3R)-3-Hydroxyacyl-[acyl-carrier protein] <=> trans-2,3-Dehydroacyl-[acyl-carrier protein]. (3R)-3-Hydroxyacyl-[acyl-carrier protein] <=> trans-2,3-Dehydroacyl-[acyl-carrier protein] + H2O (R10208, EC 4.2.1.59). Catalysed by 3-hydroxyacyl-[acyl-carrier protein] dehydratase / trans-2-decenoyl-[acyl-carrier protein] isomerase: fabA; 3-hydroxyacyl-[acyl-carrier-protein] dehydratase: fabZ.
- UDP-N-acetylmuramoyl-L-alanine <=> UDP-N-acetylmuramoyl-L-alanyl-D-glutamate. ATP + UDP-N-acetylmuramoyl-L-alanine + D-Glutamate <=> ADP + Orthophosphate + UDP-N-acetylmuramoyl-L-alanyl-D-glutamate (R02783, EC 6.3.2.9). Catalysed by UDP-N-acetylmuramoylalanine--D-glutamate ligase: murD (CCOS191_4395).
- UDP-N-acetylmuramoyl-L-alanyl-gamma-D-glutamyl-L-lysine <=> UDPMurNAc(oyl-L-Ala-D-gamma-Glu-L-Lys-D-Ala-D-Ala). ATP + UDP-N-acetylmuramoyl-L-alanyl-gamma-D-glutamyl-L-lysine + D-Alanyl-D-alanine <=> ADP + Orthophosphate + UDPMurNAc(oyl-L-Ala-D-gamma-Glu-L-Lys-D-Ala-D-Ala) (R04573, EC 6.3.2.10). Catalysed by UDP-N-acetylmuramoyl-tripeptide--D-alanyl-D-alanine ligase: murF.
- UDPMurNAc(oyl-L-Ala-D-gamma-Glu-L-Lys-D-Ala-D-Ala) <=> MurAc(oyl-L-Ala-D-gamma-Glu-L-Lys-D-Ala-D-Ala)-diphospho-undecaprenol. UDPMurNAc(oyl-L-Ala-D-gamma-Glu-L-Lys-D-Ala-D-Ala) + di-trans,poly-cis-Undecaprenyl phosphate <=> UMP + MurAc(oyl-L-Ala-D-gamma-Glu-L-Lys-D-Ala-D-Ala)-diphospho-undecaprenol (R05629, EC 2.7.8.13). Catalysed by phospho-N-acetylmuramoyl-pentapeptide-transferase: mraY.
- MurAc(oyl-L-Ala-D-gamma-Glu-L-Lys-D-Ala-D-Ala)-diphospho-undecaprenol <=> Undecaprenyl-diphospho-N-acetylmuramoyl-(N-acetylglucosamine)-L-alanyl-gamma-D-glutamyl-L-lysyl-D-alanyl-D-alanine. MurAc(oyl-L-Ala-D-gamma-Glu-L-Lys-D-Ala-D-Ala)-diphospho-undecaprenol + UDP-N-acetyl-alpha-D-glucosamine <=> Undecaprenyl-diphospho-N-acetylmuramoyl-(N-acetylglucosamine)-L-alanyl-gamma-D-glutamyl-L-lysyl-D-alanyl-D-alanine + UDP (R05662, EC 2.4.1.227). Catalysed by UDP-N-acetylglucosamine--N-acetylmuramyl-(pentapeptide) pyrophosphoryl-undecaprenol N-acetylglucosamine transferase: murG.
- XTP <=> Xanthosine 5'-phosphate. XTP + H2O <=> Xanthosine 5'-phosphate + Diphosphate (R02720, EC 3.6.1.66). Catalysed by XTP/dITP diphosphohydrolase: CCOS191_0366.
- 5-Hydroxyindoleacetaldehyde <=> Serotonin. Serotonin + H2O + Oxygen <=> 5-Hydroxyindoleacetaldehyde + Ammonia + Hydrogen peroxide (R02908, EC 1.4.3.4). Catalysed by monoamine oxidase: CCOS191_0507, CCOS191_2646, CCOS191_3025, CCOS191_3034, CCOS191_3230, CCOS191_3239.
- Pantetheine <=> Pantetheine 4'-phosphate. ATP + Pantetheine <=> ADP + Pantetheine 4'-phosphate (R02971, EC 2.7.1.33). Catalysed by type III pantothenate kinase: coaX.
- UDP-N-acetylmuramoyl-L-alanine <=> UDP-N-acetylmuramate. ATP + UDP-N-acetylmuramate + L-Alanine <=> ADP + Orthophosphate + UDP-N-acetylmuramoyl-L-alanine (R03193, EC 6.3.2.8). Catalysed by UDP-N-acetylmuramate--alanine ligase: murC (CCOS191_4392).
- 2-Carboxy-2,5-dihydro-5-oxofuran-2-acetate <=> 3-Carboxy-cis,cis-muconate (R03307, EC 5.5.1.2). Catalysed by 3-carboxy-cis,cis-muconate cycloisomerase: pcaB (CCOS191_4271).
- 3-Carboxy-cis,cis-muconate <=> 3,4-Dihydroxybenzoate. 3,4-Dihydroxybenzoate + Oxygen <=> 3-Carboxy-cis,cis-muconate (R01631, EC 1.13.11.3). Catalysed by protocatechuate 3,4-dioxygenase, alpha subunit: pcaG (CCOS191_0770); protocatechuate 3,4-dioxygenase, beta subunit: pcaH (CCOS191_0769).
- 2-Carboxy-2,5-dihydro-5-oxofuran-2-acetate <=> 2-Oxo-2,3-dihydrofuran-5-acetate. 2-Carboxy-2,5-dihydro-5-oxofuran-2-acetate <=> 2-Oxo-2,3-dihydrofuran-5-acetate + CO2 (R03470, EC 4.1.1.44). Catalysed by 4-carboxymuconolactone decarboxylase: CCOS191_2189, pcaC (CCOS191_4269), CCOS191_4360.
- 3'-AMP <=> Adenosine. 3'-AMP + H2O <=> Adenosine + Orthophosphate (R01562, EC 3.1.3.6). Catalysed by 5'/3'-nucleotidase: surE.
- 3'-UMP <=> Uridine. 3'-UMP + H2O <=> Uridine + Orthophosphate (R01877, EC 3.1.3.6). Catalysed by 5'/3'-nucleotidase: surE.
- Cyanate <=> Carbamate. Cyanate + H+ + HCO3- <=> CO2 + Carbamate (R03546, EC 4.2.1.104). Catalysed by cyanate lyase: cynS (CCOS191_1656).
- Carbamate <=> Carbamoyl phosphate. ATP + Carbamate <=> ADP + Carbamoyl phosphate (R01395, EC 2.7.2.2, 6.3.5.5). Catalysed by carbamate kinase: arcC; carbamoyl-phosphate synthase large subunit: carB; carbamoyl-phosphate synthase small subunit: carA.
- Hydrogen selenide <=> Selenophosphoric acid. ATP + Hydrogen selenide + H2O <=> AMP + Selenophosphoric acid + Orthophosphate (R03595, EC 2.7.9.3). Catalysed by selenide, water dikinase: selD (CCOS191_4443).
- Selenophosphoric acid <=> L-Selenocysteinyl-tRNA(Sec). L-Seryl-tRNA(Sec) + Selenophosphoric acid <=> L-Selenocysteinyl-tRNA(Sec) + Orthophosphate (R08219, EC 2.9.1.1). Catalysed by L-seryl-tRNA(Ser) seleniumtransferase: selA (CCOS191_4830).
- Glutaminyl-tRNA <=> L-Glutamine. ATP + L-Glutamine + tRNA(Gln) <=> AMP + Diphosphate + Glutaminyl-tRNA (R03652, EC 6.1.1.18). Catalysed by glutaminyl-tRNA synthetase: glnS (CCOS191_2885).
- Aminoacetone <=> Methylglyoxal. Aminoacetone + H2O + Oxygen <=> Methylglyoxal + Ammonia + Hydrogen peroxide (R02529, EC 1.4.3.4). Catalysed by monoamine oxidase: CCOS191_0507, CCOS191_2646, CCOS191_3025, CCOS191_3034, CCOS191_3230, CCOS191_3239.
- Phylloquinone <=> Phylloquinol. Phylloquinone + NADH + H+ <=> Phylloquinol + NAD+ (R03816, EC 1.6.5.2). Catalysed by NAD(P)H dehydrogenase (quinone): CCOS191_2102; NAD(P)H dehydrogenase (quinone): CCOS191_1291.
- Glutaminyl-tRNA <=> L-Glutamyl-tRNA(Gln). Glutaminyl-tRNA + L-Glutamate + Orthophosphate + ADP <=> L-Glutamyl-tRNA(Gln) + L-Glutamine + ATP + H2O (R03905, EC 6.3.5.7). Catalysed by aspartyl-tRNA(Asn)/glutamyl-tRNA(Gln) amidotransferase subunit A: gatA (CCOS191_4356), CCOS191_5282; aspartyl-tRNA(Asn)/glutamyl-tRNA(Gln) amidotransferase subunit B: gatB (CCOS191_4357); aspartyl-tRNA(Asn)/glutamyl-tRNA(Gln) amidotransferase subunit C: gatC (CCOS191_4355).
- 3'-CMP <=> Cytidine. 3'-CMP + H2O <=> Cytidine + Orthophosphate (R02370, EC 3.1.3.6). Catalysed by 5'/3'-nucleotidase: surE.
- 2-Hydroxyglutarate <=> 2-Hydroxyglutaryl-CoA. Acetyl-CoA + 2-Hydroxyglutarate <=> Acetate + 2-Hydroxyglutaryl-CoA (R04000, EC 2.8.3.12). Catalysed by glutaconate CoA-transferase, subunit A: catI (CCOS191_4275); glutaconate CoA-transferase, subunit B: catJ (CCOS191_4274).
- 3-Hydroxyisovaleryl-CoA <=> 3-Methylcrotonyl-CoA. 3-Hydroxyisovaleryl-CoA <=> 3-Methylcrotonyl-CoA + H2O (R04137, EC 4.2.1.17). Catalysed by enoyl-CoA hydratase: fadB1, paaF; 3-hydroxyacyl-CoA dehydrogenase / enoyl-CoA hydratase / 3-hydroxybutyryl-CoA epimerase / enoyl-CoA isomerase: fadB.
- 2-Aminoethylphosphonate <=> Phosphonoacetaldehyde. 2-Aminoethylphosphonate + Pyruvate <=> Phosphonoacetaldehyde + L-Alanine (R04152, EC 2.6.1.37). Catalysed by 2-aminoethylphosphonate-pyruvate transaminase: phnW (CCOS191_1693).
- (2S,3S)-3-Hydroxy-2-methylbutanoyl-CoA <=> 2-Methylacetoacetyl-CoA. (2S,3S)-3-Hydroxy-2-methylbutanoyl-CoA + NAD+ <=> 2-Methylacetoacetyl-CoA + NADH + H+ (R04203, EC 1.1.1.35). Catalysed by 3-hydroxyacyl-CoA dehydrogenase / enoyl-CoA hydratase / 3-hydroxybutyryl-CoA epimerase / enoyl-CoA isomerase: fadB.
- (2S,3S)-3-Hydroxy-2-methylbutanoyl-CoA <=> 2-Methylbut-2-enoyl-CoA. (2S,3S)-3-Hydroxy-2-methylbutanoyl-CoA <=> 2-Methylbut-2-enoyl-CoA + H2O (R04204, EC 4.2.1.17). Catalysed by enoyl-CoA hydratase: fadB1, paaF; 3-hydroxyacyl-CoA dehydrogenase / enoyl-CoA hydratase / 3-hydroxybutyryl-CoA epimerase / enoyl-CoA isomerase: fadB.
- 2-Methylbut-2-enoyl-CoA <=> (S)-2-Methylbutanoyl-CoA. (S)-2-Methylbutanoyl-CoA + Acceptor <=> 2-Methylbut-2-enoyl-CoA + Reduced acceptor (R03172, EC 1.3.8.1, 1.3.8.7). Catalysed by butyryl-CoA dehydrogenase: mmgC1; acyl-CoA dehydrogenase: Acad10a, CCOS191_2912, ACAD10b, CCOS191_3739.
- 5-Hydroxykynurenamine <=> 4,6-Dihydroxyquinoline. 5-Hydroxykynurenamine + H2O + Oxygen <=> 4,6-Dihydroxyquinoline + Ammonia + Hydrogen peroxide + H2O (R04908, EC 1.4.3.4). Catalysed by monoamine oxidase: CCOS191_0507, CCOS191_2646, CCOS191_3025, CCOS191_3034, CCOS191_3230, CCOS191_3239.
- 5-Hydroxykynurenamine <=> 5-Hydroxykynurenine. 5-Hydroxykynurenamine + CO2 <=> 5-Hydroxykynurenine (R04909, EC 4.1.1.28). Catalysed by aromatic-L-amino-acid/L-tryptophan decarboxylase: ELI5.
- Se-Methyl-L-selenocysteine <=> Methaneselenol. Se-Methyl-L-selenocysteine + H2O <=> Pyruvate + Ammonia + Methaneselenol (R09366, EC 4.4.1.1). Catalysed by cystathionine gamma-lyase: metC, CCOS191_4038.
- Selenohomocysteine <=> L-Selenomethionine. Selenohomocysteine + 5-Methyltetrahydropteroyltri-L-glutamate <=> L-Selenomethionine + Tetrahydropteroyltri-L-glutamate (R09365, EC 2.1.1.13, 2.1.1.14). Catalysed by 5-methyltetrahydrofolate--homocysteine methyltransferase: metH; 5-methyltetrahydropteroyltriglutamate--homocysteine methyltransferase: metE, CCOS191_3497.
- L-Selenomethionine <=> Methaneselenol. L-Selenomethionine + H2O <=> Methaneselenol + Ammonia + 2-Oxobutanoate (R04770, EC 4.4.1.1, 4.4.1.11). Catalysed by cystathionine gamma-lyase: metC, CCOS191_4038; methionine-gamma-lyase: mdeA.
- L-Selenomethionine <=> Selenomethionyl-tRNA(Met). ATP + L-Selenomethionine + tRNA(Met) <=> AMP + Diphosphate + Selenomethionyl-tRNA(Met) (R04773, EC 6.1.1.10). Catalysed by methionyl-tRNA synthetase: metG (CCOS191_1212).
- Guanosine 3'-phosphate <=> Guanosine. Guanosine 3'-phosphate + H2O <=> Guanosine + Orthophosphate (R02148, EC 3.1.3.6). Catalysed by 5'/3'-nucleotidase: surE.
- trans-3-Chloroallyl aldehyde <=> trans-3-Chloro-2-propene-1-ol. trans-3-Chloro-2-propene-1-ol + NAD+ <=> trans-3-Chloroallyl aldehyde + NADH + H+ (R05233, EC 1.1.1.1). Catalysed by S-(hydroxymethyl)glutathione dehydrogenase / alcohol dehydrogenase: frmA; alcohol dehydrogenase: yiaY.
- cis-3-Chloroallyl aldehyde <=> cis-3-Chloro-2-propene-1-ol. cis-3-Chloro-2-propene-1-ol + NAD+ <=> cis-3-Chloroallyl aldehyde + NADH + H+ (R05234, EC 1.1.1.1). Catalysed by S-(hydroxymethyl)glutathione dehydrogenase / alcohol dehydrogenase: frmA; alcohol dehydrogenase: yiaY.
- D-Galactarate <=> 5-Dehydro-4-deoxy-D-glucarate. D-Galactarate <=> 5-Dehydro-4-deoxy-D-glucarate + H2O (R05608, EC 4.2.1.42). Catalysed by galactarate dehydratase: garD (CCOS191_2360).
- Cobalt-precorrin 3 <=> Cobalt-precorrin 4. Cobalt-precorrin 3 + S-Adenosyl-L-methionine <=> Cobalt-precorrin 4 + S-Adenosyl-L-homocysteine (R05809, EC 2.1.1.131). Catalysed by cobalt-precorrin 5A hydrolase / cobalt-factor III methyltransferase / precorrin-3B C17-methyltransferase: CCOS191_0657.
- L-Allothreonine <=> Glycine. L-Allothreonine <=> Glycine + Acetaldehyde (R06171, EC 4.1.2.48). Catalysed by threonine aldolase: ltaE.
- (R,R)-Tartaric acid <=> 2-Hydroxy-3-oxosuccinate. (R,R)-Tartaric acid + NAD+ <=> 2-Hydroxy-3-oxosuccinate + NADH + H+ (R06180, EC 1.1.1.93). Catalysed by tartrate dehydrogenase/decarboxylase / D-malate dehydrogenase: CCOS191_3068.
- Ethanol <=> Acetaldehyde. Ethanol + Ubiquinone <=> Acetaldehyde + Ubiquinol (R09479, EC 1.1.5.5). Catalysed by alcohol dehydrogenase (quinone), cytochrome c subunit: CCOS191_2353, adhB (CCOS191_3428).
- FADH2 <=> FAD. FADH2 + NAD+ <=> FAD + NADH + H+ (R09748, EC 1.5.1.36). Catalysed by 4-hydroxyphenylacetate 3-hydroxylase, reductase component: C1-hpah.
- Reduced riboflavin <=> Riboflavin. Reduced riboflavin + NAD+ <=> Riboflavin + NADH + H+ (R09750, EC 1.5.1.36). Catalysed by 4-hydroxyphenylacetate 3-hydroxylase, reductase component: C1-hpah.
- Linamarin <=> Acetone cyanohydrin. Linamarin + H2O <=> Acetone cyanohydrin + beta-D-Glucose (R10040, EC 3.2.1.21). Catalysed by beta-glucosidase: bglX.
- (2-Amino-1-hydroxyethyl)phosphonate <=> Glycine. (2-Amino-1-hydroxyethyl)phosphonate + Oxygen <=> Glycine + Orthophosphate (R10722, EC 1.13.11.78). Catalysed by 2-amino-1-hydroxyethylphosphonate dioxygenase (glycine-forming): CCOS191_0283.
- L-Allothreonine <=> L-2-Amino-3-oxobutanoic acid. L-Allothreonine + NADP+ <=> L-2-Amino-3-oxobutanoic acid + NADPH + H+ (R10851, EC 1.1.1.381). Catalysed by 3-hydroxy acid dehydrogenase / malonic semialdehyde reductase: sdh.
- (S)-2-Aminobutanoate <=> 2-Oxobutanoate. (S)-2-Aminobutanoate + 2-Oxoglutarate <=> 2-Oxobutanoate + L-Glutamate (R10991, EC 2.6.1.42). Catalysed by branched-chain amino acid aminotransferase: ilvE.
- (S)-2-Aminobutanoate <=> gamma-L-Glutamyl-L-2-aminobutyrate. ATP + L-Glutamate + (S)-2-Aminobutanoate <=> ADP + Orthophosphate + gamma-L-Glutamyl-L-2-aminobutyrate (R10993, EC 6.3.2.2). Catalysed by glutamate---cysteine ligase: gshA.
- gamma-L-Glutamyl-L-2-aminobutyrate <=> Ophthalmate. ATP + gamma-L-Glutamyl-L-2-aminobutyrate + Glycine <=> ADP + Orthophosphate + Ophthalmate (R10994, EC 6.3.2.3). Catalysed by glutathione synthase: gshB.
- H. pylori KDO2-lipid IVA <=> Stearoyl-KDO2-lipid IVA. Octadecanoyl-[acyl-carrier protein] + H. pylori KDO2-lipid IVA <=> Stearoyl-KDO2-lipid IVA + Acyl-carrier protein (R12193, EC 2.3.1.-). Catalysed by Kdo2-lipid IVA lauroyltransferase/acyltransferase: CCOS191_0019, htrB.
- Acyl-[acyl-carrier protein] <=> Acyl phosphate. Acyl-[acyl-carrier protein] + Orthophosphate <=> Acyl phosphate + Acyl-carrier protein (R12240, EC 2.3.1.274). Catalysed by phosphate acyltransferase: plsX (CCOS191_3767).
- Daidzin <=> Daidzein. Daidzin + H2O <=> Daidzein + beta-D-Glucose (R13051, EC 3.2.1.21). Catalysed by beta-glucosidase: bglX.
- Acyl-[acyl-carrier protein] + Malonyl-[acyl-carrier protein] <=> 3-Oxoacyl-[acyl-carrier protein] + CO2 + Acyl-carrier protein (R02768, EC 2.3.1.179, 2.3.1.41). Catalysed by 3-oxoacyl-[acyl-carrier-protein] synthase I: CCOS191_0401, fabB; 3-oxoacyl-[acyl-carrier-protein] synthase II: CCOS191_0398, fabF.

Other genes on the map:
- ctaD2 (CCOS191_3671): Cytochrome c oxidase subunit 1 [K00404; EC 7.1.1.9]
- fixN (CCOS191_3675): Cytochrome-c-oxidase-subunit-1-like protein, bacteroid [K00404; EC 7.1.1.9]
- CCOS191_3672: peptidase S41 [K00405]
- CCOS191_3676: peptidase S41 [K00405]
- ccoP2a (CCOS191_3674): Cbb3-type cytochrome c oxidase subunit CcoP2 [K00406]
- ccoP2b (CCOS191_3678): Cbb3-type cytochrome c oxidase subunit CcoP2 [K00406]
- CCOS191_3673: hypothetical protein [K00407]
- CCOS191_3677: hypothetical protein [K00407]
- petA (CCOS191_4413): Ubiquinol-cytochrome c reductase iron-sulfur subunit [K00411; EC 7.1.1.8]
- petB (CCOS191_4412): Cytochrome b [K00412]
- petC (CCOS191_4411): Cytochrome c1 [K00413]
- atpB (CCOS191_5293): ATP synthase subunit a [K02108]
- atpF (CCOS191_5291): ATP synthase subunit b [K02109]
- CCOS191_5292: putative membrane protein [K02110]
- atpA (CCOS191_5289): ATP synthase subunit alpha [K02111; EC 7.1.2.2, 7.2.2.1]
- atpD (CCOS191_5287): ATP synthase subunit beta [K02112; EC 7.1.2.2, 7.2.2.1]
- atpH (CCOS191_5290): ATP synthase subunit delta [K02113]
- atpC (CCOS191_5286): ATP synthase epsilon chain [K02114]
- atpG (CCOS191_5288): ATP synthase gamma chain [K02115]
- CCOS191_0061: cysteine synthase [K02258]
- ctaD1 (CCOS191_0060): putative cytochrome c oxidase subunit 1 [K02274; EC 7.1.1.9]
- CCOS191_0059: cytochrome B559 subunit alpha [K02275; EC 7.1.1.9]
- CCOS191_0062: MFS transporter [K02276; EC 7.1.1.9]
- cyoC (CCOS191_4463): Cytochrome o ubiquinol oxidase subunit 3 [K02299]
- cyoD (CCOS191_4462): Cytochrome o ubiquinol oxidase protein CyoD [K02300]
- rfaC (CCOS191_4982): Lipopolysaccharide heptosyltransferase 1 [K02841; EC 2.4.99.23]
- rfaF (CCOS191_4983): ADP-heptose-LPS heptosyltransferase 2 [K02843; EC 2.4.99.24]
- rfaG (CCOS191_4981): Lipopolysaccharide core biosynthesis protein RfaG [K02844; EC 2.4.1.-]
- rfaP (CCOS191_4980): Lipopolysaccharide core heptose(I) kinase RfaP [K02848; EC 2.7.1.235]
- ftsI (CCOS191_4399): Peptidoglycan synthase FtsI [K03587; EC 3.4.16.4]
- mtgA (CCOS191_0358): Monofunctional biosynthetic peptidoglycan transglycosylase [K03814; EC 2.4.99.28]
- ndh (CCOS191_0833): NADH dehydrogenase [K03885; EC 1.6.5.9]
- CCOS191_2010: NADH dehydrogenase-like protein [K03885; EC 1.6.5.9]
- CCOS191_2199: NADH dehydrogenase-like protein [K03885; EC 1.6.5.9]
- mrcB (CCOS191_0725): Penicillin-binding protein 1B [K05365; EC 2.4.99.28, 3.4.16.4]
- mrcA (CCOS191_0382): Penicillin-binding protein 1A [K05366; EC 2.4.99.28, 3.4.16.4]
- pbpC (CCOS191_4670): Penicillin-binding protein 1C [K05367; EC 2.4.99.28]
- CCOS191_2344: penicillin-binding protein 2 [K05515; EC 3.4.16.4]
- mrdA (CCOS191_4759): Penicillin-binding protein 2 [K05515; EC 3.4.16.4]
- dacC (CCOS191_4755): D-alanyl-D-alanine carboxypeptidase DacC [K07258; EC 3.4.16.4]
- CCOS191_3628: D-alanyl-D-alanine carboxypeptidase [K07259; EC 3.4.16.4, 3.4.21.-]
- yihS (CCOS191_1019): putative sugar isomerase YihS [K18479; EC 5.3.1.31]
- CCOS191_5023: phosphorylcholine phosphatase [K21830; EC 3.1.3.75]

Name of this pathway: Metabolic pathways - Pseudomonas sp. CCOS 191
KEGG pathway psec01100

Modules complete in this genome:
- Valine/isoleucine biosynthesis, pyruvate => valine / 2-oxobutanoate => isoleucine (M00019)
- Serine biosynthesis, glycerate-3P => serine (M00020)
- Cysteine biosynthesis, serine => cysteine (M00021)
- Shikimate pathway, phosphoenolpyruvate + erythrose-4P => chorismate (M00022)
- Tryptophan biosynthesis, chorismate => tryptophan (M00023)
- Phenylalanine biosynthesis, chorismate => phenylpyruvate => phenylalanine (M00024)
- Riboflavin biosynthesis, plants and bacteria, GTP => riboflavin/FMN/FAD (M00125)
- Histidine biosynthesis, PRPP => histidine (M00026)
- Ornithine biosynthesis, glutamate => ornithine (M00028)
- Pyrimidine degradation, uracil => beta-alanine, thymine => 3-aminoisobutanoate (M00046)
- De novo purine biosynthesis, PRPP + glutamine => IMP (M00048)
- Adenine ribonucleotide biosynthesis, IMP => ADP,ATP (M00049)
- Guanine ribonucleotide biosynthesis, IMP => GDP,GTP (M00050)
- Pyrimidine ribonucleotide biosynthesis, UMP => UDP/UTP,CDP/CTP (M00052)
- Cytochrome c oxidase, cbb3-type (M00156)
- Polyamine biosynthesis, arginine => ornithine => putrescine (M00134)
- Deoxyribonucleotide biosynthesis, ADP/GDP/CDP/UDP => dATP/dGTP/dCTP/dUTP (M00053)
- Leucine degradation, leucine => acetoacetate + acetyl-CoA (M00036)
- Tyrosine biosynthesis, chorismate => arogenate => tyrosine (M00040)
- beta-Oxidation, acyl-CoA synthesis (M00086)
- CMP-KDO biosynthesis, ribulose-5P => CMP-KDO (M00063)
- Tyrosine degradation, tyrosine => homogentisate (M00044)
- Histidine degradation, histidine => N-formiminoglutamate => glutamate (M00045)
- NADH:quinone oxidoreductase, prokaryotes (M00144)
- Succinate dehydrogenase, prokaryotes (M00149)
- Citrate cycle, first carbon oxidation, oxaloacetate => 2-oxoglutarate (M00010)
- Citrate cycle, second carbon oxidation, 2-oxoglutarate => oxaloacetate (M00011)
- Glycolysis, core module involving three-carbon compounds (M00002)
- Gluconeogenesis, oxaloacetate => fructose-6P (M00003)
- Pentose phosphate pathway (Pentose phosphate cycle) (M00004)
- PRPP biosynthesis, ribose-5P => PRPP (M00005)
- Pentose phosphate pathway, oxidative phase, glucose-6P => ribulose-5P (M00006)
- NAD biosynthesis, aspartate => quinolinate => NAD (M00115)
- Ubiquinone biosynthesis, prokaryotes, chorismate (+ polyprenyl-PP) => ubiquinol (M00117)
- Glutathione biosynthesis, glutamate => glutathione (M00118)
- Pentose phosphate pathway, non-oxidative phase, fructose-6P => ribose-5P (M00007)
- Entner-Doudoroff pathway, glucose-6P => glyceraldehyde-3P + pyruvate (M00008)
- Citrate cycle (TCA cycle, Krebs cycle) (M00009)
- Proline biosynthesis, glutamate => proline (M00015)
- Lysine biosynthesis, succinyl-DAP pathway, aspartate => lysine (M00016)
- Threonine biosynthesis, aspartate => homoserine => threonine (M00018)
- Coenzyme A biosynthesis, pantothenate => CoA (M00120)
- Heme biosynthesis, plants and bacteria, glutamate => heme (M00121)
- Cobalamin biosynthesis, cobyrinate a,c-diamide => cobalamin (M00122)
- Biotin biosynthesis, pimeloyl-ACP/CoA => biotin (M00123)
- Pyridoxal phosphate biosynthesis, erythrose-4P => pyridoxal-P (M00124)
- Assimilatory sulfate reduction, sulfate => H2S (M00176)
- Homoprotocatechuate degradation, homoprotocatechuate => 2-oxohept-3-enedioate (M00533)
- Cytochrome bc1 complex respiratory unit (M00151)
- Cytochrome c oxidase, prokaryotes (M00155)
- UDP-Glc biosynthesis, Glc => UDP-Glc (M00549)
- Betaine biosynthesis, choline => betaine (M00555)
- Glycine cleavage system (M00621)
- Cytochrome o ubiquinol oxidase (M00417)
- Isoleucine biosynthesis, threonine => 2-oxobutanoate => isoleucine (M00570)
- F-type ATPase, prokaryotes and chloroplasts (M00157)
- Leucine biosynthesis, 2-oxoisovalerate => 2-oxoisocaproate (M00432)
- Fatty acid biosynthesis, initiation (M00082)
- Fatty acid biosynthesis, elongation (M00083)
- Pyruvate oxidation, pyruvate => acetyl-CoA (M00307)
- beta-Oxidation (M00087)
- Phosphatidylethanolamine (PE) biosynthesis, PA => PS => PE (M00093)
- Arginine biosynthesis, ornithine => arginine (M00844)
- Siroheme biosynthesis, glutamyl-tRNA => siroheme (M00846)
- dTDP-L-Rha biosynthesis, Glc-1P => dTDP-L-Rha (M00793)
- Arginine succinyltransferase pathway, arginine => glutamate (M00879)
- Lipoic acid biosynthesis, plants and bacteria, octanoyl-ACP => dihydrolipoyl-E2/H (M00881)
- Molybdenum cofactor biosynthesis, GTP => molybdenum cofactor (M00880)
- Pyrimidine deoxyribonucleotide biosynthesis, UDP => dTTP (M00938)
- Betaine degradation, bacteria, betaine => pyruvate (M00975)
- UDP-L-FucNAc biosynthesis, UDP-GlcNAc => UDP-L-FucNAc (M00923)
- Hydroxyproline degradation, trans-4-hydroxy-L-proline => 2-oxoglutarate (M00948)
- Proline degradation, proline => glutamate (M00970)
- Lysine degradation, bacteria, L-lysine => glutarate => succinate/acetyl-CoA (M00957)
- Guanine ribonucleotide degradation, GMP => Urate (M00959)
- UDP-GlcNAc biosynthesis, prokaryotes, Fru-6P => UDP-GlcNAc (M00909)
- Adenine ribonucleotide degradation, AMP => Urate (M00958)
- UDP-MurNAc biosynthesis, Fru-6P => UDP-MurNAc (M00995)
- PreQ1 biosynthesis, GTP => 7-Aminomethyl-7-deazaguanine (M00988)
- UDP-GlcA/GalA biosynthesis, UDP-Glc => UDP-GlcA => UDP-GalA (M00999)
- UDP-QuiNAc biosynthesis, UDP-GlcNAc => UDP-QuiNAc (M01009)
- UDP-MurNAc biosynthesis, anhMurNAc => UDP-MurNAc (M00996)
- Methylcitrate cycle (M00982)
- GDP-Man biosynthesis, Fru-6P => GDP-Man (M01000)

Related pathways:
- Glycolysis / Gluconeogenesis; Citrate cycle (TCA cycle); Pentose phosphate pathway; Pentose and glucuronate interconversions; Fructose and mannose metabolism; Galactose metabolism; Ascorbate and aldarate metabolism; Fatty acid biosynthesis; Fatty acid degradation; Ubiquinone and other terpenoid-quinone biosynthesis; Oxidative phosphorylation; Arginine biosynthesis; Purine metabolism; Pyrimidine metabolism; Alanine, aspartate and glutamate metabolism; Glycine, serine and threonine metabolism; Monobactam biosynthesis; Cysteine and methionine metabolism; Valine, leucine and isoleucine degradation; Valine, leucine and isoleucine biosynthesis; Lysine biosynthesis; Lysine degradation; Penicillin and cephalosporin biosynthesis; Arginine and proline metabolism; Carbapenem biosynthesis; Histidine metabolism; Tyrosine metabolism; Phenylalanine metabolism; Benzoate degradation; Tryptophan metabolism; Phenylalanine, tyrosine and tryptophan biosynthesis; Novobiocin biosynthesis; beta-Alanine metabolism; Taurine and hypotaurine metabolism; Phosphonate and phosphinate metabolism; Selenocompound metabolism; Cyanoamino acid metabolism; D-Amino acid metabolism; Glutathione metabolism; Starch and sucrose metabolism; Amino sugar and nucleotide sugar metabolism; Streptomycin biosynthesis; Polyketide sugar unit biosynthesis; Acarbose and validamycin biosynthesis; Lipopolysaccharide biosynthesis; O-Antigen nucleotide sugar biosynthesis; Exopolysaccharide biosynthesis; Peptidoglycan biosynthesis; Teichoic acid biosynthesis; Glycerolipid metabolism; Inositol phosphate metabolism; Glycerophospholipid metabolism; alpha-Linolenic acid metabolism; Pyruvate metabolism; Chloroalkane and chloroalkene degradation; Naphthalene degradation; Aminobenzoate degradation; Glyoxylate and dicarboxylate metabolism; Nitrotoluene degradation; Propanoate metabolism; Styrene degradation; Butanoate metabolism; C5-Branched dibasic acid metabolism; One carbon pool by folate; Methane metabolism; Carbon fixation by Calvin cycle; Other carbon fixation pathways; Thiamine metabolism; Riboflavin metabolism; Vitamin B6 metabolism; Nicotinate and nicotinamide metabolism; Pantothenate and CoA biosynthesis; Biotin metabolism; Lipoic acid metabolism; Folate biosynthesis; Atrazine degradation; Porphyrin metabolism; Terpenoid backbone biosynthesis; Limonene degradation; Carotenoid biosynthesis; Pinene, camphor and geraniol degradation; Nitrogen metabolism; Sulfur metabolism; Caprolactam degradation; Degradation of flavonoids; Biosynthesis of various plant secondary metabolites; Biosynthesis of unsaturated fatty acids; Biosynthesis of ansamycins; Biosynthesis of siderophore group nonribosomal peptides
